# 1-Acyl-sn-glycero-3-phosphoglycerol (N-C16:0) metabolism (SMP0701562)

Organism: Megasphaera elsdenii
Category: Metabolite Pathway / Metabolic
Propagated by homology from SMP0653502

## Summary
The metabolism of 1-Acyl-sn-glycero-3-phosphoethanolamine compounds represents a tightly coordinated sequence of biosynthetic and degradative processes that connect lipid metabolism with central carbon pathways such as glycolysis. The pathway typically begins with the formation of glycerol 3-phosphate, generated through the NADPH-dependent reduction of dihydroxyacetone phosphate (DHAP) by glycerol-3-phosphate dehydrogenase, linking the lipid pathway to glycolytic intermediates. This glycerol 3-phosphate then serves as a foundational scaffold for phospholipid biosynthesis. In the first acylation step, glycerol-3-phosphate acyltransferase transfers an acyl group from a corresponding acyl-CoA (such as lauroyl-, myristoyl-, or palmitoyl-CoA) to the sn-1 position, producing a lysophosphatidic acid (LysoPA) species. A second acyl chain, typically unsaturated, is added at the sn-2 position by 1-acylglycerol-3-phosphate O-acyltransferase, forming a fully acylated phosphatidic acid (PA). This PA is then activated by CDP-diglyceride synthetase using cytidine triphosphate (CTP) to yield CDP-diacylglycerol (CDP-DG), a key intermediate in the biosynthesis of phospholipids. Through the action of phosphatidylserine synthase, L-serine is incorporated to form phosphatidylserine (PS), which is subsequently decarboxylated by phosphatidylserine decarboxylase to produce phosphatidylethanolamine (PE). This PE can then undergo N-acylation of its ethanolamine headgroup, catalyzed by phospholipase A1, which transfers an additional acyl group (often saturated) from an acyl-CoA to form 1-Acyl-sn-glycero-3-phosphoethanolamine (N-acyl-PE). At this point, the N-acyl-PE molecule may function as a membrane-associated signaling or structural lipid. However, it can also be routed back into central metabolism. Glycerophosphoryl diester phosphodiesterase hydrolyzes the compound to yield 1-acyl-sn-glycerol 3-phosphate, ethanolamine, and a proton. The liberated ethanolamine is further catabolized by ethanolamine ammonia-lyase, which converts it into acetaldehyde and ammonia. Acetaldehyde is then oxidized by acetaldehyde dehydrogenase in the presence of NAD⁺ and Coenzyme A to form acetyl-CoA, a core metabolic intermediate that feeds directly into the TCA cycle or glycolysis via the acetyl-CoA.